Purine metabolism in an organism or community that the file does not name
Subsystem of iCTH736 (maranasgroup/iCTH669), a genome-scale metabolic model of an organism or community that the file does not name. It holds 4 reactions and 6 genes.
The model file names no subsystems; reactions are grouped by the subsystem or pathway that their identifiers have in BiGG, VMH, KEGG or MetaCyc, so a group may be only a fragment of its pathway.

- ATP_c + IDP_c -> ADP_c + ITP_c in the cytosol. ATP:IDP phosphotransferase, mitochondria (EC 2.7.4.6), encoded by CLO1313_RS07615_CDS_1 [CLO1313_RS07615]. Rhea 30347, 30348, 30349, 30350; KEGG R00722; MetaNetX MNXR55766.
- AIR_c + CO2_c -> 5 Phosphoribosyl 4 carboxy 5 aminoimidazole c + H plus c in the cytosol. 1-(5-phospho-D-ribosyl)-5-amino-4-imidazolecarboxylate carboxy-lyase (EC 4.1.1.21), encoded by CLO1313_RS09365_CDS_1 [CLO1313_RS09365] or CLO1313_RS05140_CDS_1 [CLO1313_RS05140]. KEGG R04209.
- AICAR_c + H plus c + PPi_c <-> 5-Amino-4-imidazolecarboxyamide + PRPP_c in the cytosol. Adenine phosphoribosyltransferase (EC 2.4.2.7), encoded by CLO1313_RS04660_CDS_1 [CLO1313_RS04660] or CLO1313_RS04650_CDS_1 [CLO1313_RS04650]. Rhea 31135, 31136, 31137, 31138; KEGG R04378; MetaNetX MNXR54985.
- Guanine_c + PRPP_c -> GMP_c + H plus c + PPi_c in the cytosol. GMP:diphosphate 5-phospho-alpha-D-ribosyltransferase (EC 2.4.2.7, 2.4.2.8, 2.4.2.22), encoded by CLO1313_RS14875_CDS_1 [CLO1313_RS14875] or CLO1313_RS04650_CDS_1 [CLO1313_RS04650]. Rhea 25424, 25425, 25426, 25427; KEGG R01229; MetaNetX MNXR55611.